Plasmodium falciparum 3D7_GCF_000002765.6.faa (wupeng1998/PEAR): Folate Metabolism
Organism: Plasmodium falciparum 3D7
9 reactions and 7 genes.
The model file names no subsystems; reactions are grouped by the subsystem or pathway that their identifiers have in BiGG, VMH, KEGG or MetaCyc, so a group may be only a fragment of its pathway.

1. Alkaline phosphatase  Dihydroneopterin (AKP1), EC 3.1.3.1
   2-Amino-4-hydroxy-6-(erythro-1,2,3-trihydroxypropyl)dihydropteridine triphosphate + 3 H2O -> Dihydroneopterin + 2 H+ + 3 Phosphate  (cytosol)
   Genes: XP_001350658.1 or XP_001350660.1
   KEGG R04620; MetaNetX MNXR139295

2. Folate reductase (FOLR2), EC 1.5.1.3
   Folate + Nicotinamide adenine dinucleotide phosphate - reduced + H+ -> 7,8-Dihydrofolate + Nicotinamide adenine dinucleotide phosphate  (cytosol)
   Rhea 31103, 31104; KEGG R02236; MetaNetX MNXR97400

3. Formate-tetrahydrofolate ligase (FTHFLi), EC 6.3.4.3
   ATP + Formate + 5,6,7,8-Tetrahydrofolate -> 10-Formyltetrahydrofolate + ADP + Phosphate  (cytosol)
   Rhea 20221, 20222; KEGG R00943; MetaNetX MNXR99672

4. Methenyltetrahydrofolate cyclohydrolase (MTHFC), EC 1.5.1.15, 3.5.4.9
   H2O + 5,10-Methenyltetrahydrofolate <-> 10-Formyltetrahydrofolate + H+  (cytosol)
   Genes: XP_966289.1
   Rhea 23700, 23701; KEGG R01655; MetaNetX MNXR101748

5. Glycine Cleavage System (GLYCL), EC 1.4.4.2, 1.8.1.4, 2.1.2.10
   Glycine + Nicotinamide adenine dinucleotide + 5,6,7,8-Tetrahydrofolate -> CO2 + 5,10-Methylenetetrahydrofolate + Nicotinamide adenine dinucleotide - reduced + Ammonium  (cytosol)
   Rhea 27758, 27759; KEGG R01221; MetaNetX MNXR100330

6. Methylenetetrahydrofolate dehydrogenase (NADP) (MTHFD), EC 1.5.1.5
   5,10-Methylenetetrahydrofolate + Nicotinamide adenine dinucleotide phosphate <-> 5,10-Methenyltetrahydrofolate + Nicotinamide adenine dinucleotide phosphate - reduced  (cytosol)
   Genes: XP_966289.1
   Rhea 22812, 22813; KEGG R01220; MetaNetX MNXR101749

7. Tetrahydrofolate aminomethyltransferase (THFAT), EC 2.1.2.10
   H2O + 5,10-Methenyltetrahydrofolate -> 5-Formyltetrahydrofolate + H+  (cytosol)
   Genes: XP_001348671.1 or XP_001350365.1 or XP_002809065.1
   Rhea 34767, 34768; KEGG R02300; MetaNetX MNXR99614

8. 2-amino-4-hydroxy-6-hydroxymethyldihydropteridine diphosphokinase (HPPK)
   2 Amino 4 hydroxy 6 hydroxymethyl 7 8 dihydropteridine + ATP -> 2 Amino 4 hydroxy 6 hydroxymethyl 7 8 dihydropteridine diphosphate + AMP + H+  (cytosol)
   Genes: XP_001349418.1
   MetaNetX MNXR138523

9. Dihydropteroate synthase (FOLD3), EC 2.5.1.15
   2 Amino 4 hydroxy 6 hydroxymethyl 7 8 dihydropteridine diphosphate + 4-Aminobenzoate -> Dihydropteroate + Diphosphate  (cytosol)
   Genes: XP_001349418.1
   MetaNetX MNXR143108

Genes: XP_001350658.1, XP_001350660.1, XP_001349418.1, XP_966289.1, XP_001348671.1, XP_001350365.1, XP_002809065.1